Fructose and mannose metabolism in an organism or community that the file does not name
Subsystem of Escherichia_27 (cgj-tang/MAMBO_MCMC_run), a genome-scale metabolic model of an organism or community that the file does not name. It holds 13 reactions and 15 genes.
The model file names no subsystems; reactions are grouped by the subsystem or pathway that their identifiers have in BiGG, VMH, KEGG or MetaCyc, so a group may be only a fragment of its pathway.

1. GDP-L-fucose:NADP+ 4-oxidoreductase (3,5-epimerizing), EC 1.1.1.271
   NADP + GDP-L-fucose <-> NADPH + H+ + GDP-4-dehydro-D-rhamnose  (cytosol_0)
   Genes: kb|g.3210.peg.3158

2. ATP:D-fructose-1-phosphate 6-phosphotransferase, EC 2.7.1.56
   ATP + D-fructose-1-phosphate <-> ADP + D-fructose-1,6-bisphosphate  (cytosol_0)
   Genes: unknown gene and (kb|g.3210.peg.1600)

3. D-Fructose 1-phosphate D-glyceraldehyde-3-phosphate-lyase, EC 4.1.2.13
   D-fructose-1-phosphate <-> Glycerone-phosphate + D-Glyceraldehyde  (cytosol_0)
   Genes: kb|g.3210.peg.3760

4. L-Fuculose-1-phosphate lactaldehyde-lyase, EC 4.1.2.17
   L-Fuculose1-phosphate <-> Glycerone-phosphate + L-Lactaldehyde  (cytosol_0)
   Genes: kb|g.3210.peg.2040

5. L-Rhamnulose-1-phosphate lactaldehyde-lyase, EC 4.1.2.19
   L-Rhamnulose 1-phosphate <-> Glycerone-phosphate + L-Lactaldehyde  (cytosol_0)
   Genes: kb|g.3210.peg.3516

6. L-Rhamnose ketol-isomerase, EC 5.3.1.14
   L-Rhamnose <-> L-Rhamnulose  (cytosol_0)
   Genes: kb|g.3210.peg.3314

7. ATP:L-rhamnulose 1-phosphotransferase, EC 2.7.1.5
   ATP + L-Rhamnulose <-> ADP + L-Rhamnulose 1-phosphate  (cytosol_0)
   Genes: kb|g.3210.peg.3703

8. D-Glucitol:NAD+ 2-oxidoreductase, EC 1.1.1.124, 1.1.1.138, 1.1.1.14
   NAD + Sorbitol <-> NADH + H+ + D-Fructose  (cytosol_0)
   Genes: kb|g.3210.peg.3763

9. L-Fucose ketol-isomerase, EC 5.3.1.25, 5.3.1.3
   L-Fucose <-> L-Fuculose  (cytosol_0)
   Genes: kb|g.3210.peg.2928

10. ATP:L-fuculose 1-phosphotransferase, EC 2.7.1.51
   ATP + L-Fuculose <-> ADP + L-Fuculose1-phosphate  (cytosol_0)
   Genes: kb|g.3210.peg.2012

11. D-Mannose 6-phosphate 1,6-phosphomutase, EC 5.4.2.8
   D-mannose-6-phosphate <-> D-Mannose1-phosphate  (cytosol_0)
   Genes: (kb|g.3210.peg.1208) or (kb|g.3210.peg.1942)

12. GDP:D-mannose-1-phosphate guanylyltransferase, EC 2.7.7.22
   GDP + D-Mannose1-phosphate <-> Phosphate + H+ + GDP-mannose  (cytosol_0)
   Genes: (kb|g.3210.peg.3058) or (kb|g.3210.peg.1227)

13. GDPmannose 4,6-hydro-lyase, EC 4.2.1.47
   GDP-mannose -> H2O + GDP-4-dehydro-D-rhamnose  (cytosol_0)
   Genes: kb|g.3210.peg.3137

Genes: kb|g.3210.peg.3158, kb|g.3210.peg.1600, kb|g.3210.peg.3058, kb|g.3210.peg.1227, kb|g.3210.peg.3703, kb|g.3210.peg.2012, kb|g.3210.peg.3760, kb|g.3210.peg.3137, kb|g.3210.peg.3314, kb|g.3210.peg.3763, kb|g.3210.peg.2928, kb|g.3210.peg.2040, kb|g.3210.peg.1208, kb|g.3210.peg.1942, kb|g.3210.peg.3516